Model Exported from COBRA Toolbox (hongzhonglu/yeast_GEM_multi_omics_analysis): Terpenoid backbone biosynthesis
Organism: Saccharomyces cerevisiae S288C
23 reactions and 12 genes.

reaction | equation | compartment | EC | gene rule | PMID
r_0281: cis-prenyltransferase step 01 | farnesyl diphosphate + isopentenyl diphosphate → diphosphate + geranylgeranyl diphosphate | cytoplasm | - | RER2 [YBR002C] or SRT1 [YMR101C] | -
r_0283: cis-prenyltransferase step 03 | isopentenyl diphosphate + pentaprenyl diphosphate → diphosphate + hexaprenyl diphosphate | cytoplasm | - | RER2 [YBR002C] or SRT1 [YMR101C] | -
r_0284: cis-prenyltransferase step 04 | hexaprenyl diphosphate + isopentenyl diphosphate → diphosphate + heptaprenyl diphosphate | cytoplasm | - | RER2 [YBR002C] or SRT1 [YMR101C] | -
r_0285: cis-prenyltransferase step 05 | heptaprenyl diphosphate + isopentenyl diphosphate → diphosphate + octaprenyl diphosphate | cytoplasm | - | RER2 [YBR002C] or SRT1 [YMR101C] | -
r_0286: cis-prenyltransferase step 06 | isopentenyl diphosphate + octaprenyl diphosphate → diphosphate + nonaprenyl diphosphate | cytoplasm | - | RER2 [YBR002C] or SRT1 [YMR101C] | -
r_0287: cis-prenyltransferase step 07 | isopentenyl diphosphate + nonaprenyl diphosphate → decaprenyl diphosphate + diphosphate | cytoplasm | - | RER2 [YBR002C] or SRT1 [YMR101C] | -
r_0288: cis-prenyltransferase step 08 | decaprenyl diphosphate + isopentenyl diphosphate → diphosphate + undecaprenyl diphosphate | cytoplasm | - | RER2 [YBR002C] or SRT1 [YMR101C] | -
r_0289: cis-prenyltransferase step 09 | isopentenyl diphosphate + undecaprenyl diphosphate → diphosphate + dodecaprenyl diphosphate | cytoplasm | - | RER2 [YBR002C] or SRT1 [YMR101C] | -
r_0290: cis-prenyltransferase step 10 | dodecaprenyl diphosphate + isopentenyl diphosphate → diphosphate + tridecaprenyl diphosphate | cytoplasm | - | RER2 [YBR002C] or SRT1 [YMR101C] | -
r_0291: cis-prenyltransferase step 11 | isopentenyl diphosphate + tridecaprenyl diphosphate → diphosphate + tetradecaprenyl diphosphate | cytoplasm | - | RER2 [YBR002C] or SRT1 [YMR101C] | -
r_0292: cis-prenyltransferase step 12 | isopentenyl diphosphate + tetradecaprenyl diphosphate → diphosphate + pentadecaprenyl diphosphate | cytoplasm | - | RER2 [YBR002C] or SRT1 [YMR101C] | -
r_0293: cis-prenyltransferase step 13 | isopentenyl diphosphate + pentadecaprenyl diphosphate → diphosphate + hexadecaprenyl diphosphate | cytoplasm | - | RER2 [YBR002C] or SRT1 [YMR101C] | -
r_0559: hydroxymethylglutaryl CoA synthase | acetoacetyl-CoA + acetyl-CoA + H2O → 3-hydroxy-3-methylglutaryl-CoA + CoA + H+ | cytoplasm | - | ERG13 [YML126C] | -
r_0558: hydroxymethylglutaryl CoA reductase | 3-hydroxy-3-methylglutaryl-CoA + 2 H+ + 2 NADPH → (R)-mevalonate + CoA + 2 NADP(+) | cytoplasm | - | HMG2 [YLR450W] or HMG1 [YML075C] | -
r_0736: mevalonate kinase (ctp) | (R)-mevalonate + CTP → (R)-5-phosphomevalonic acid + CDP + H+ | cytoplasm | - | ERG12 [YMR208W] | -
r_0904: phosphomevalonate kinase | (R)-5-phosphomevalonic acid + ATP → (R)-5-diphosphomevalonic acid + ADP | cytoplasm | - | ERG8 [YMR220W] | -
r_0739: mevalonate pyrophoshate decarboxylase | (R)-5-diphosphomevalonic acid + ATP → ADP + CO2 + isopentenyl diphosphate + phosphate | cytoplasm | - | MVD1 [YNR043W] | -
r_0355: dimethylallyltranstransferase | isopentenyl diphosphate + prenyl diphosphate(3-) → diphosphate + geranyl diphosphate | cytoplasm | - | ERG20 [YJL167W] | -
r_0462: geranyltranstransferase | geranyl diphosphate + isopentenyl diphosphate → farnesyl diphosphate + diphosphate | cytoplasm | - | ERG20 [YJL167W] | -
r_0373: farnesyltranstransferase | farnesyl diphosphate + isopentenyl diphosphate → geranylgeranyl diphosphate + diphosphate | cytoplasm | - | BTS1 [YPL069C] | -
r_0667: isopentenyl-diphosphate D-isomerase | isopentenyl diphosphate ⇌ prenyl diphosphate(3-) | cytoplasm | - | IDI1 [YPL117C] | -
r_0560: hydroxymethylglutaryl CoA synthase | acetoacetyl-CoA + acetyl-CoA + H2O → 3-hydroxy-3-methylglutaryl-CoA + CoA + H+ | cytoplasm | - | ERG13 [YML126C] | -
r_4233: S-Adenosyl-L-methionine:protein-C-terminal-S-farnesyl-L-cysteine O-methyltransferase | S-adenosyl-L-methionine + Protein C-terminal S-farnesyl-L-cysteine ⇌ S-adenosyl-L-homocysteine + Protein C-terminal S-farnesyl-L-cysteine methyl ester | cytoplasm | - | STE14 [YDR410C] | -

Genes: RER2, SRT1, ERG20, BTS1, HMG2, HMG1, ERG13, IDI1, ERG12, MVD1, ERG8, STE14